BOM_ss5_draft (dr-richard-barker/Myco_tissue_RNAseq): genome-scale metabolic model of an organism or community that the file does not name
File BOM_ss5_draft.xml in the GitHub repository dr-richard-barker/Myco_tissue_RNAseq.

The model has 1915 reactions, 2028 metabolites and 881 genes. Metabolites by compartment: cytosol 2012, extracellular space 16.
The model file names no subsystems; reactions are grouped by the subsystem or pathway that their identifiers have in BiGG, VMH, KEGG or MetaCyc, so a group may be only a fragment of its pathway.

Subsystems (reactions, genes):
- Reactions with no subsystem: 801, 613
- Purine metabolism: 47, 87
- superpathway of mycolate biosynthesis: 37, 5
- Pyrimidine metabolism: 34, 36
- Starch and sucrose metabolism: 33, 69
- Galactose metabolism: 33, 14
- tRNA charging: 28, 20
- Arginine and proline metabolism: 25, 37
- Pentose and glucuronate interconversions: 21, 38
- Metabolism of xenobiotics by cytochrome P450: 21, 7
- Cysteine and methionine metabolism: 18, 11
- Fatty acid biosynthesis: 18, 7
- Exchange and demand reactions: 16, 0
- Glycolysis / Gluconeogenesis: 15, 28
- Glycine, serine and threonine metabolism: 14, 13
- Sphingolipid metabolism: 14, 16
- Transport: 14, 5
- Aminoacyl-tRNA biosynthesis: 14, 20
- Amino sugar and nucleotide sugar metabolism: 13, 14
- Glutathione metabolism: 13, 24
- Citrate cycle (TCA cycle): 13, 11
- One carbon pool by folate: 13, 5
- fatty acid beta-oxidation II (peroxisome): 13, 2
- Alanine, aspartate and glutamate metabolism: 12, 12
- Fructose and mannose metabolism: 12, 24
- Glycerophospholipid metabolism: 12, 7
- Phenylalanine, tyrosine and tryptophan biosynthesis: 11, 10
- Glycerolipid metabolism: 11, 37
- Histidine metabolism: 11, 13
- Porphyrin and chlorophyll metabolism: 10, 7
- Folate biosynthesis: 10, 6
- Valine, leucine and isoleucine biosynthesis: 10, 7
- Fatty Acid Degradation: 10, 11
- Fluorobenzoate degradation: 10, 11
- superpathway of phospholipid biosynthesis I (bacteria): 10, 3
- Nicotinate and nicotinamide metabolism: 9, 15
- Pyruvate metabolism: 9, 14
- Pantothenate and CoA biosynthesis: 8, 8
- Valine, leucine and isoleucine degradation: 8, 12
- Ascorbate and aldarate metabolism: 7, 9
- Fatty acid elongation: 7, 1
- Inositol phosphate metabolism: 7, 9
- superpathway of histidine, purine, and pyrimidine biosynthesis: 7, 2
- aerobic respiration I (cytochrome c): 7, 10
- xyloglucan degradation II (exoglucanase): 7, 10
- Riboflavin metabolism: 6, 9
- Tryptophan metabolism: 6, 13
- Tyrosine metabolism: 6, 9
- Pentose phosphate pathway: 6, 6
- Lysine degradation: 6, 11
- Naphthalene degradation: 6, 9
- Chlorocyclohexane and chlorobenzene degradation: 6, 1
- Chloroalkane and chloroalkene degradation: 6, 12
- unsaturated, even numbered fatty acid beta-oxidation: 6, 3
- superpathway of fatty acid biosynthesis II (plant): 6, 6
- glycogen degradation I: 6, 3
- diacylglycerol and triacylglycerol biosynthesis: 6, 4
- palmitate biosynthesis I (animals and fungi): 6, 1
- N10-formyl-tetrahydrofolate biosynthesis: 6, 6
- Cyanoamino acid metabolism: 5, 17
- Phenylalanine metabolism: 5, 10
- Lysine biosynthesis: 5, 5
- Selenocompound metabolism: 5, 4
- Arachidonic acid metabolism: 5, 6
- long-chain fatty acid activation: 5, 1
- fatty acid elongation -- saturated: 5, 6
- Glycosphingolipid biosynthesis - ganglio series: 5, 7
- Methane metabolism: 4, 9
- Sulfur metabolism: 4, 5
- Propanoate metabolism: 4, 4
- Thiamine metabolism: 4, 5
- adenosylcobalamin biosynthesis II (aerobic): 4, 2
- Drug metabolism - cytochrome P450: 4, 7
- cellulose degradation II (fungi): 4, 31
- palmitoleate biosynthesis I (from (5Z)-dodec-5-enoate): 4, 5
- protein ubiquitination: 4, 18
- Glyoxylate and dicarboxylate metabolism: 3, 5
- Vitamin B6 metabolism: 3, 1
- Butanoate metabolism: 3, 9
- Aminobenzoate degradation: 3, 13
- Phenylpropanoid biosynthesis: 3, 14
- Linoleic acid metabolism: 3, 4
- N-Glycan biosynthesis: 3, 3
- Ether lipid metabolism: 3, 4
- Biosynthesis of unsaturated fatty acids: 3, 3
- alpha-Linolenic acid metabolism: 3, 2
- superpathway of branched chain amino acid biosynthesis: 3, 1
- octane oxidation: 3, 7
- 1,5-anhydrofructose degradation: 3, 1
- Cutin, suberine and wax biosynthesis: 3, 2
- tRNA splicing I: 3, 3
- tRNA processing: 3, 1
- glycogen degradation II: 3, 1
- (1,4)-beta-D-xylan degradation: 3, 9
- superpathway of purine nucleotides de novo biosynthesis II: 3, 4
- purine deoxyribonucleosides degradation I: 3, 1
- glycine biosynthesis II: 3, 2
- Triacylglycerol degradation: 3, 12
- jasmonic acid biosynthesis: 3, 2
- biotin biosynthesis I: 3, 5
- very long chain fatty acid biosynthesis I: 3, 2
- rhamnogalacturonan type I degradation II (bacteria): 3, 3
- tRNA methylation (yeast): 3, 3
- cholesterol biosynthesis II (via 24,25-dihydrolanosterol): 3, 2
- Nitrogen metabolism: 2, 3
- superpathway of chorismate metabolism: 2, 2
- L-arginine degradation VIII (arginine oxidase pathway): 2, 1
- Benzoate degradation: 2, 3
- trehalose biosynthesis I: 2, 1
- Carbon fixation in photosynthetic organisms: 2, 4
- lactose degradation II: 2, 5
- L-leucine degradation III: 2, 3
- trehalose degradation V: 2, 1
- Terpenoid backbone biosynthesis: 2, 3
- superpathway of methylglyoxal degradation: 2, 3
- superpathway of fatty acid biosynthesis initiation (E. coli): 2, 2
- heterolactic fermentation: 2, 2
- Drug metabolism - other enzymes: 2, 3
- UTP and CTP dephosphorylation II: 2, 1
- Toluene degradation: 2, 1
- phospholipases: 2, 3
- protein N-glycosylation processing phase (yeast): 2, 1
- chitin degradation I (archaea): 2, 5
- beta-(1,4)-mannan degradation: 2, 3
- fatty acid beta-oxidation I: 2, 2
- 3-hydroxypropanoate cycle: 2, 1
- pyrimidine deoxyribonucleotides de novo biosynthesis III: 2, 4
- dehydro-D-arabinono-1,4-lactone biosynthesis: 2, 1
- diphthamide biosynthesis I (archaea): 2, 1
- UDP-beta-L-arabinose biosynthesis II (from beta-L-arabinose): 2, 1
- 3-phosphoinositide degradation: 2, 2
- fatty acid beta-oxidation V (unsaturated, odd number, di-isomerase-dependent): 2, 3
- chitin degradation II (Vibrio): 2, 7
- superpathway of cholesterol degradation I (cholesterol oxidase): 2, 1
- pectin degradation I: 2, 1
- canavanine biosynthesis: 2, 2
- L-tryptophan degradation V (side chain pathway): 2, 2
- beta-alanine biosynthesis I: 2, 6
- L-valine degradation II: 2, 3
- chlorosalicylate degradation: 2, 6
- cis-zeatin biosynthesis: 2, 1
- (aminomethyl)phosphonate degradation: 1, 2
- NAD/NADH phosphorylation and dephosphorylation: 1, 1
- pyruvate fermentation to acetate and lactate I: 1, 2
- pyruvate fermentation to ethanol II: 1, 1
- Carbon fixation pathways in prokaryotes: 1, 2
- Ubiquinone and other terpenoid-quinone biosynthesis: 1, 3
- Dioxin degradation: 1, 6
- beta-Alanine metabolism: 1, 6
- beta-alanine biosynthesis II: 1, 1
- D-Glutamine and D-glutamate metabolism: 1, 2
- Retinol metabolism: 1, 2
- rutin degradation: 1, 1
- C5-Branched dibasic acid metabolism: 1, 1
- Phosphonate and phosphinate metabolism: 1, 1
- superpathway of seleno-compound metabolism: 1, 1
- arachidonate metabolites biosynthesis: 1, 2
- oleate beta-oxidation (isomerase-dependent, yeast): 1, 1
- Styrene degradation: 1, 3
- acetyl-CoA fermentation to butanoate II: 1, 1
- Polycyclic aromatic hydrocarbon degradation: 1, 6
- Limonene and pinene degradation: 1, 6
- Taurine and hypotaurine metabolism: 1, 2
- starch degradation III: 1, 1
- polyphosphate metabolism: 1, 5
- hypusine biosynthesis: 1, 1
- Carotenoid biosynthesis: 1, 1
- UREA CYCLE: 1, 1
- superpathway of cytosolic glycolysis (plants), pyruvate dehydrogenase and TCA cycle: 1, 1
- L-methionine salvage from L-homocysteine: 1, 1
- fatty acid salvage: 1, 1
- L-phenylalanine biosynthesis III (cytosolic, plants): 1, 1
- oleate biosynthesis I (plants): 1, 1
- superpathway of allantoin degradation in yeast: 1, 1
- Steroid biosynthesis: 1, 1
- Zeatin biosynthesis: 1, 1
- alliin metabolism: 1, 1
- melibiose degradation: 1, 6
- lactose degradation III: 1, 5
- L-glutamate degradation V (via hydroxyglutarate): 1, 1
- D-myo-inositol (1,4,5)-trisphosphate biosynthesis: 1, 2
- superpathway of L-methionine biosynthesis (by sulfhydrylation): 1, 1
- alkylnitronates degradation: 1, 2
- phosphatidylcholine acyl editing: 1, 1
- 3-phosphoinositide biosynthesis: 1, 2
- L-valine degradation I: 1, 1
- cellulose and hemicellulose degradation (cellulolosome): 1, 1
- sucrose degradation I (sucrose phosphotransferase): 1, 1
- (1,3)-beta-D-xylan degradation: 1, 1
- oleandomycin activation/inactivation: 1, 4
- phosphate acquisition: 1, 7
- juvenile hormone III biosynthesis I: 1, 6
- superpathway NAD/NADP-NADH/NADPH interconversion (yeast): 1, 6
- methylglyoxal degradation VI: 1, 1
- dolichol and dolichyl phosphate biosynthesis: 1, 1
- glutathione-mediated detoxification I: 1, 5
- icosapentaenoate biosynthesis II (6-desaturase, mammals): 1, 1
- manganese oxidation I: 1, 2
- mannitol cycle: 1, 10
- UDP-alpha-D-glucuronate biosynthesis (from myo-inositol): 1, 1
- L-arginine degradation VI (arginase 2 pathway): 1, 1
- (+)-camphor degradation: 1, 2
- methylsalicylate degradation: 1, 6
- serotonin degradation: 1, 2
- noradrenaline and adrenaline degradation: 1, 2
- pyridoxal 5'-phosphate biosynthesis II: 1, 1
- manganese oxidation II: 1, 2
- salinosporamide A biosynthesis: 1, 1
- fluoroacetate and fluorothreonine biosynthesis: 1, 1
- poly-hydroxy fatty acids biosynthesis: 1, 4
- starch degradation V: 1, 1
- starch degradation II: 1, 1
- retinol biosynthesis: 1, 12
- thiamine diphosphate biosynthesis I (E. coli): 1, 1
- NADH repair: 1, 1
- arachidonate biosynthesis I (6-desaturase, lower eukaryotes): 1, 4
- icosapentaenoate biosynthesis V (8-desaturase, lower eukaryotes): 1, 4
- Furfural degradation: 1, 2
- NADPH repair (prokaryotes): 1, 1
- Entner-Doudoroff pathway III (semi-phosphorylative): 1, 6
- fatty acid alpha-oxidation I: 1, 6
- gamma-glutamyl cycle: 1, 2
- arsenate detoxification I (glutaredoxin): 1, 1
- D-sorbitol degradation I: 1, 10
- L-isoleucine degradation II: 1, 2
- L-methionine degradation III: 1, 2
- diethylphosphate degradation: 1, 3
- hypoglycin biosynthesis: 1, 2
- versicolorin B biosynthesis: 1, 4
- petroselinate biosynthesis: 1, 4
- gamma-linolenate biosynthesis II (animals): 1, 1
- dimethylsulfoniopropanoate biosynthesis I (Wollastonia): 1, 6
- superpathway of acetyl-CoA biosynthesis: 1, 2
- 2-oxoglutarate decarboxylation to succinyl-CoA: 1, 1
- superpathway of unsaturated fatty acids biosynthesis (E. coli): 1, 4
- L-leucine degradation I: 1, 1
- anhydromuropeptides recycling II: 1, 2
- ethanol degradation IV: 1, 2
- superpathway of ergosterol biosynthesis I: 1, 1
- leukotriene biosynthesis: 1, 2
- sulfur volatiles biosynthesis: 1, 1
- thioredoxin pathway: 1, 1
- colanic acid building blocks biosynthesis: 1, 1
- docosahexaenoate biosynthesis I (lower eukaryotes): 1, 4
- lotaustralin biosynthesis: 1, 2
- 4-hydroxy-2-nonenal detoxification: 1, 5
- Aflatoxin biosynthesis: 1, 4
- N6-L-threonylcarbamoyladenosine37-modified tRNA biosynthesis: 1, 1
- phosphatidate biosynthesis (yeast): 1, 1
- ricinoleate biosynthesis: 1, 1
- lotaustralin degradation: 1, 14
- sucrose degradation III (sucrose invertase): 1, 1
- 10-cis-heptadecenoyl-CoA degradation (yeast): 1, 1
- glutathione-peroxide redox reactions: 1, 1
- lupulone and humulone biosynthesis: 1, 1
- superpathway of coenzyme A biosynthesis III (mammals): 1, 1
- L-carnitine biosynthesis: 1, 1
- L-cysteine biosynthesis II (tRNA-dependent): 1, 1
- phytol degradation: 1, 1
- trans-caffeate degradation (aerobic): 1, 3
- phospholipid remodeling (phosphatidylethanolamine, yeast): 1, 1
- ascorbate glutathione cycle: 1, 1
- diphthamide biosynthesis II (eukaryotes): 1, 1
- sulfate activation for sulfonation: 1, 1
- reductive acetyl coenzyme A pathway I (homoacetogenic bacteria): 1, 1